SRR9206388.asm1 (Gibbons-Lab/2021_microbiome_course_data): Terpenoid backbone biosynthesis
Organism: an organism or community that the file does not name
4 reactions and 3 genes.
The model file names no subsystems; reactions are grouped by the subsystem or pathway that their identifiers have in BiGG, VMH, KEGG or MetaCyc, so a group may be only a fragment of its pathway.

1. Geranylgeranyltranstransferase, EC 2.5.1.81
   Geranylgeranyl diphosphate + Isopentenyl diphosphate → All trans Pentaprenyl diphosphate + Diphosphate  (cytosol)
   Genes: k141_390_16 or k141_609_294
   Rhea 25694, 25695; KEGG R07475; MetaNetX MNXR100137

2. Trans pentaprenyltranstransferase, EC 2.5.1.-
   Isopentenyl diphosphate + All trans Pentaprenyl diphosphate → All trans Hexaprenyl diphosphate + Diphosphate  (cytosol)
   Genes: k141_390_16
   Rhea 22632, 22633; KEGG R05613; MetaNetX MNXR103150

3. Hydroxymethylglutaryl-CoA lyase, EC 4.1.3.4
   Hydroxymethylglutaryl CoA → Acetoacetate + Acetyl-CoA  (cytosol)
   MetaNetX MNXR100662

4. 2C-methyl-D-erythritol 2,4 cyclodiphosphate dehydratase
   2-C-methyl-D-erythritol 2,4-cyclodiphosphate + NADPH → 1-hydroxy-2-methyl-2-(E)-butenyl 4-diphosphate + H2O + NADP+  (cytosol)
   Genes: k141_516_31
   MetaNetX MNXR101451